pyrimidine deoxyribonucleotide phosphorylation in Streptococcus vestibularis ATCC 49124
Subsystem of Generated by homology with MetaCyc database (JunGeng/Microbiota-D3), a genome-scale metabolic model of Streptococcus vestibularis ATCC 49124. It holds 3 reactions and 2 genes.

1. thymidylate kinase;dTMP kinase (DTMPKI-RXN), EC 2.7.4.12, 2.7.4.13, 2.7.4.9
   ATP + dTMP → ADP + dTDP  (system)
   Genes: tmk [WP_003095357.1]

2. dTDP kinase (DTDPKIN-RXN), EC 2.7.4.6
   ATP + dTDP → ADP + dTTP  (system)
   Genes: WP_003097258.1

3. dCDP kinase (DCDPKIN-RXN), EC 2.7.4.6
   ATP + dCDP → ADP + dCTP  (system)
   Genes: WP_003097258.1

Genes: tmk, WP_003097258.1